One subsystem of iEZ481_Glucose-MOPS (JuBiotech/Supplement_to_Heinzel_et_al._MaxEnt_2024), a genome-scale metabolic model of an organism or community that the file does not name: 7 reactions and 7 genes.

1. bioF
   ala-L -> kapa  (cytoplasm)
   Genes: bioF

2. bioA
   amet + kapa -> ahcys + dann  (cytoplasm)
   Genes: bioA

3. 5,10-methylenetetrahydrofolate reductase (NADH), EC 1.5.1.20
   h + nadh + mlthf -> nad + 5mthf  (cytoplasm)
   Genes: MTHFR2

4. folD2
   nadp + mlthf <-> nadph + methf  (cytoplasm)
   Genes: folD2

5. folD1
   h2o + methf <-> 10fthf  (cytoplasm)
   Genes: folD1

6. Formyltetrahydrofolate deformylase, EC 3.5.1.10
   h2o + 10fthf -> for + thf  (cytoplasm)
   Genes: FTHFD

7. metF
   h + nadph + methf <-> nadp + mlthf  (cytoplasm)
   Genes: metF

Genes: MTHFR2, folD2, FTHFD, folD1, metF, bioF, bioA

Subsystem: Folate Metabolism